# De Novo Triacylglycerol Biosynthesis TG(18:0/20:4(8Z,11Z,14Z,17Z)/22:4(7Z,10Z,13Z,16Z)) (SMP0018783, PW019658)

Organism: Homo sapiens
Category: Metabolic

## Summary
A triglyceride (TG, triacylglycerol, TAG, or triacylglyceride) is an ester derived from glycerol and three fatty acids. Triglycerides are the main constituents of body fat in humans and other animals, as well as vegetable fat. They are also present in the blood to enable the bidirectional transference of adipose fat and blood glucose from the liver, and are a major component of human skin oils. (Wikipedia) De novo biosynthesis of triglycerides is also known as the phosphatidic acid pathway, and it is mainly associated with the liver and adipose tissue. All membrane-localized enzymes are coloured dark green in the image. First, dihydroxyacetone phosphate (or glycerone phosphate) from glycolysis is used by the cytosolic enzyme glycerol-3-phosphate dehydrogenase [NAD(+)] to synthesize sn-glycerol 3-phosphate. Second, the mitochondrial outer membrane enzyme glycerol-3-phosphate acyltransferase esterifies an acyl-group to the sn-1 position of sn-glycerol 3-phosphate to form 1-acyl-sn-glycerol 3-phosphate (lysophosphatidic acid or LPA). The next three steps are localized to the endoplasmic reticulum membrane. The enzyme 1-acyl-sn-glycerol-3-phosphate acyltransferase converts LPA into phosphatidic acid (1,2-diacyl-sn-glycerol 3-phosphate) by esterifying an acyl-group to the sn-2 position of the glycerol backbone. Next, magnesium-dependent phosphatidate phosphatase catalyzes the conversion of phosphatidic acid into diacylglycerol. Last, the enzyme diacylglycerol O-acyltransferase synthesizes triacylglycerol from diacylglycerol and a fatty acyl-CoA.

## Reactions and transport
1. NADH + Dihydroxyacetone phosphate + Hydrogen Ion => NAD + Glycerol 3-phosphate; catalyst: Glycerol-3-phosphate dehydrogenase [NAD(+)], cytoplasmic (GPD1)
2. Stearoyl-CoA + Glycerol 3-phosphate => Coenzyme A + LPA(18:0/0:0); catalyst: Glycerol-3-phosphate acyltransferase 1, mitochondrial (GPAM)
3. LPA(18:0/0:0) + Eicosatetraenoyl-CoA => Coenzyme A + PA(18:0/20:4(8Z,11Z,14Z,17Z)); catalyst: 1-acyl-sn-glycerol-3-phosphate acyltransferase alpha (AGPAT1)
4. Water + PA(18:0/20:4(8Z,11Z,14Z,17Z)) => DG(18:0/20:4(8Z,11Z,14Z,17Z)/0:0) + Phosphate; catalyst: Phosphatidate phosphatase LPIN1 (LPIN1)
5. DG(18:0/20:4(8Z,11Z,14Z,17Z)/0:0) + Adrenoyl-CoA => Coenzyme A + TG(18:0/20:4(8Z,11Z,14Z,17Z)/22:4(7Z,10Z,13Z,16Z)); catalyst: Diacylglycerol O-acyltransferase 1 (DGAT1)

## Linked pathways
Glycolysis via Dihydroxyacetone phosphate

## Proteins
Glycerol-3-phosphate acyltransferase 1, mitochondrial (GPAM, Q9HCL2); Glycerol-3-phosphate dehydrogenase [NAD(+)], cytoplasmic (GPD1, P21695); 1-acyl-sn-glycerol-3-phosphate acyltransferase alpha (AGPAT1, Q99943); Diacylglycerol O-acyltransferase 1 (DGAT1, O75907); Phosphatidate phosphatase LPIN1 (LPIN1, Q14693)

## Metabolites
Adrenoyl-CoA; Coenzyme A; DG(18:0/20:4(8Z,11Z,14Z,17Z)/0:0); Dihydroxyacetone phosphate; Eicosatetraenoyl-CoA; Glycerol 3-phosphate; Hydrogen Ion; LPA(18:0/0:0); NAD; NADH; PA(18:0/20:4(8Z,11Z,14Z,17Z)); Phosphate; Stearoyl-CoA; TG(18:0/20:4(8Z,11Z,14Z,17Z)/22:4(7Z,10Z,13Z,16Z)); Water

## References
PMID 18238778, PMID 21873652, PMID 16214399, PMID 8944226, PMID 24549054, PMID 7772607, PMID 14702039, PMID 17974005